Cardiolipin Biosynthesis CL(i-14:0/i-15:0/a-25:0/i-16:0) (SMP0062719, PW063674)

Organism: Homo sapiens
Category: Disease

Summary:
Cardiolipin (CL) is an important component of the inner mitochondrial membrane where it constitutes about 20% of the total lipid composition. It is essential for the optimal function of numerous enzymes that are involved in mitochondrial energy metabolism. (Wikipedia) Cardiolipin biosynthesis occurs mainly in the mitochondria, but there also exists an alternative synthesis route for CDP-diacylglycerol that takes place in the endoplasmic reticulum. This second route may supplement this pathway. All membrane-localized enzymes are coloured dark green in the image. First, dihydroxyacetone phosphate (or glycerone phosphate) from glycolysis is used by the cytosolic enzyme glycerol-3-phosphate dehydrogenase [NAD(+)] to synthesize sn-glycerol 3-phosphate. Second, the mitochondrial outer membrane enzyme glycerol-3-phosphate acyltransferase esterifies an acyl-group to the sn-1 position of sn-glycerol 3-phosphate to form 1-acyl-sn-glycerol 3-phosphate (lysophosphatidic acid or LPA). Third, the enzyme 1-acyl-sn-glycerol-3-phosphate acyltransferase converts LPA into phosphatidic acid (PA or 1,2-diacyl-sn-glycerol 3-phosphate) by esterifying an acyl-group to the sn-2 position of the glycerol backbone. PA is then transferred to the inner mitochondrial membrane to continue cardiolipin synthesis. Fourth, magnesium-dependent phosphatidate cytidylyltransferase catalyzes the conversion of PA into CDP-diacylglycerol. Fifth, CDP-diacylglycerol--glycerol-3-phosphate 3-phosphatidyltransferase synthesizes phosphatidylglycerophosphate (PGP). Sixth, phosphatidylglycerophosphatase and protein-tyrosine phosphatase dephosphorylates PGP to form phosphatidylglycerol (PG). Last, cardiolipin synthase catalyzes the synthesis of cardiolipin by transferring a phosphatidyl group from a second CDP-diacylglycerol to PG. It requires a divalent metal cation cofactor. Newly synthesized cardiolipins undergo remodeling, a process carried out by the enzyme tafazzin. A mutated tafazzin gene disrupts this post-synthetic remodeling and causes Barth syndrome (BTHS), an X-linked human disease (PMID: 16973164). BTHS patients seem to lack acyl specificity and consequently, many potential cardiolipin species can exist (PMID: 16226238).

Reactions and transport:
1. NADH + Dihydroxyacetone phosphate + Hydrogen Ion => NAD + Glycerol 3-phosphate; catalysed by Glycerol-3-phosphate dehydrogenase [NAD(+)], cytoplasmic (GPD1)
2. Isotetradecanoyl-CoA + Glycerol 3-phosphate => Coenzyme A + LPA(i-14:0/0:0); catalysed by Glycerol-3-phosphate acyltransferase 1, mitochondrial (GPAM)
3. LPA(i-14:0/0:0) + Isopentadecanoyl-CoA => Coenzyme A + PA(i-14:0/i-15:0); catalysed by 1-acyl-sn-glycerol-3-phosphate acyltransferase epsilon (AGPAT5)
4. Cytidine triphosphate + PA(i-14:0/i-15:0) => CDP-DG(i-14:0/i-15:0) + Pyrophosphate; catalysed by Phosphatidate cytidylyltransferase 2 (CDS2); EC 2.7.7.41
5. CDP-DG(i-14:0/i-15:0) + Glycerol 3-phosphate => PGP(i-14:0/i-15:0) + Cytidine monophosphate; catalysed by CDP-diacylglycerol--glycerol-3-phosphate 3-phosphatidyltransferase, mitochondrial (PGS1); EC 2.7.8.5
6. PGP(i-14:0/i-15:0) + Water => PG(i-14:0/i-15:0) + Phosphate; catalysed by Phosphatidylglycerophosphatase and protein-tyrosine phosphatase 1 (PTPMT1)
7. PG(i-14:0/i-15:0) + CDP-DG(a-25:0/i-16:0) => Cytidine monophosphate + CL(i-14:0/i-15:0/a-25:0/i-16:0); catalysed by Cardiolipin synthase (CRLS1)

Linked pathways:
Glycolysis via Dihydroxyacetone phosphate

Proteins:
Phosphatidate cytidylyltransferase 2 (CDS2, O95674); Cardiolipin synthase (CRLS1, Q9UJA2); CDP-diacylglycerol--glycerol-3-phosphate 3-phosphatidyltransferase, mitochondrial (PGS1, Q32NB8); Glycerol-3-phosphate acyltransferase 1, mitochondrial (GPAM, Q9HCL2); Glycerol-3-phosphate dehydrogenase [NAD(+)], cytoplasmic (GPD1, P21695); Phosphatidylglycerophosphatase and protein-tyrosine phosphatase 1 (PTPMT1, Q8WUK0); 1-acyl-sn-glycerol-3-phosphate acyltransferase epsilon (AGPAT5, Q9NUQ2)

Metabolites:
CDP-DG(a-25:0/i-16:0); CDP-DG(i-14:0/i-15:0); CL(i-14:0/i-15:0/a-25:0/i-16:0); Coenzyme A; Cytidine monophosphate; Cytidine triphosphate; Dihydroxyacetone phosphate; Glycerol 3-phosphate; Hydrogen Ion; Isopentadecanoyl-CoA; Isotetradecanoyl-CoA; LPA(i-14:0/0:0); NAD; NADH; PA(i-14:0/i-15:0); PG(i-14:0/i-15:0); PGP(i-14:0/i-15:0); Phosphate; Pyrophosphate; Water

References:
PMID 16678169, PMID 21173190, PMID 22409430, PMID 18238778, PMID 16460752, PMID 24549054, PMID 7772607, PMID 14702039, PMID 17974005